One subsystem of B_thetaiotaomicron_VPI5482 (cumbof/muODE), a genome-scale metabolic model of an organism or community that the file does not name: 33 reactions and 3 genes.

1. Butanoate:CoA ligase (AMP-forming), EC 6.2.1.2, 6.2.1.3
   ATP + CoA + Butyrate -> H+ + AMP + PPi + Butyryl-CoA  (cytosol)
   Genes: NC_004663_1_2842 or NC_004663_1_3641 or NC_004663_1_3855

2. Palmitate:CoA ligase (AMP-forming), EC 6.2.1.2, 6.2.1.3
   ATP + CoA + Palmitate -> H+ + AMP + PPi + Palmitoyl-CoA  (cytosol)
   Genes: NC_004663_1_2842 or NC_004663_1_3641 or NC_004663_1_3855

3. FACOAL140(ISO), EC 6.2.1.2, 6.2.1.3
   ATP + CoA + fa1 -> AMP + PPi + fa1coa  (cytosol)
   Genes: NC_004663_1_2842 or NC_004663_1_3641 or NC_004663_1_3855

4. FACOAL150(anteiso), EC 6.2.1.2, 6.2.1.3
   ATP + CoA + fa4 -> AMP + PPi + fa4coa  (cytosol)
   Genes: NC_004663_1_2842 or NC_004663_1_3641 or NC_004663_1_3855

5. FACOAL150(ISO), EC 6.2.1.2, 6.2.1.3
   ATP + CoA + fa3 -> AMP + PPi + fa3coa  (cytosol)
   Genes: NC_004663_1_2842 or NC_004663_1_3641 or NC_004663_1_3855

6. FACOAL160(ISO), EC 6.2.1.2, 6.2.1.3
   ATP + CoA + fa6 -> AMP + PPi + fa6coa  (cytosol)
   Genes: NC_004663_1_2842 or NC_004663_1_3641 or NC_004663_1_3855

7. FACOAL170(anteiso), EC 6.2.1.2, 6.2.1.3
   ATP + CoA + fa12 -> AMP + PPi + fa12coa  (cytosol)
   Genes: NC_004663_1_2842 or NC_004663_1_3641 or NC_004663_1_3855

8. FACOAL170(ISO), EC 6.2.1.2, 6.2.1.3
   ATP + CoA + fa11 -> AMP + PPi + fa11coa  (cytosol)
   Genes: NC_004663_1_2842 or NC_004663_1_3641 or NC_004663_1_3855

9. acyl-coenzyme A ligase, EC 6.2.1.2, 6.2.1.3
   ATP + CoA + Myristic acid -> H+ + AMP + PPi + Myristoyl-CoA  (cytosol)
   Genes: NC_004663_1_2842 or NC_004663_1_3641 or NC_004663_1_3855

10. fatty-acid-CoA ligase (decanoate transport via vectoral Co-A coupling), EC 6.2.1.2, 6.2.1.3
   ATP [cytosol] + CoA [cytosol] + H+ [extracellular space] + Decanoate [extracellular space] -> 2 H+ [cytosol] + AMP [cytosol] + PPi [cytosol] + Decanoyl-CoA [cytosol]
   Genes: NC_004663_1_2842 or NC_004663_1_3641 or NC_004663_1_3855

11. fatty-acid-CoA ligase (dodecanoate transport via vectoral Co-A coupling), EC 6.2.1.2, 6.2.1.3
   ATP [cytosol] + CoA [cytosol] + H+ [extracellular space] + ddca [extracellular space] -> 2 H+ [cytosol] + AMP [cytosol] + PPi [cytosol] + Lauroyl-CoA [cytosol]
   Genes: NC_004663_1_2842 or NC_004663_1_3641 or NC_004663_1_3855

12. fatty-acid-CoA ligase (tetradecanoate transport via vectoral Co-A coupling), EC 6.2.1.2, 6.2.1.3
   ATP [cytosol] + CoA [cytosol] + H+ [extracellular space] + Myristic acid [extracellular space] -> 2 H+ [cytosol] + AMP [cytosol] + PPi [cytosol] + Myristoyl-CoA [cytosol]
   Genes: NC_004663_1_2842 or NC_004663_1_3641 or NC_004663_1_3855

13. fatty-acid-CoA ligase (tetradecenoate transport via vectoral Co-A coupling), EC 6.2.1.2, 6.2.1.3
   ATP [cytosol] + CoA [cytosol] + H+ [extracellular space] + tetradecenoate [extracellular space] -> H+ [cytosol] + AMP [cytosol] + PPi [cytosol] + Tetradecenoyl-CoA [cytosol]
   Genes: NC_004663_1_2842 or NC_004663_1_3641 or NC_004663_1_3855

14. fatty-acid-CoA ligase (hexadecanoate transport via vectoral Co-A coupling), EC 6.2.1.2, 6.2.1.3
   ATP [cytosol] + CoA [cytosol] + H+ [extracellular space] + Palmitate [extracellular space] -> 2 H+ [cytosol] + AMP [cytosol] + PPi [cytosol] + Palmitoyl-CoA [cytosol]
   Genes: NC_004663_1_2842 or NC_004663_1_3641 or NC_004663_1_3855

15. fatty-acid-CoA ligase (hexadecenoate transport via vectoral Co-A coupling), EC 6.2.1.2, 6.2.1.3
   ATP [cytosol] + CoA [cytosol] + H+ [extracellular space] + hexadecenoate [extracellular space] -> H+ [cytosol] + AMP [cytosol] + PPi [cytosol] + Hexadecenoyl-CoA [cytosol]
   Genes: NC_004663_1_2842 or NC_004663_1_3641 or NC_004663_1_3855

16. fatty-acid-CoA ligase (octadecanoate transport via vectoral Co-A coupling), EC 6.2.1.2, 6.2.1.3
   ATP [cytosol] + CoA [cytosol] + H+ [extracellular space] + ocdca [extracellular space] -> 2 H+ [cytosol] + AMP [cytosol] + PPi [cytosol] + strcoa [cytosol]
   Genes: NC_004663_1_2842 or NC_004663_1_3641 or NC_004663_1_3855

17. fatty-acid-CoA ligase (octadecenoate transport via vectoral Co-A coupling), EC 6.2.1.2, 6.2.1.3
   ATP [cytosol] + CoA [cytosol] + H+ [extracellular space] + octadecenoate [extracellular space] -> H+ [cytosol] + AMP [cytosol] + PPi [cytosol] + Octadecenoyl-CoA [cytosol]
   Genes: NC_004663_1_2842 or NC_004663_1_3641 or NC_004663_1_3855

18. fatty-acid-CoA ligase (hexanoate transport via vectoral Co-A coupling), EC 6.2.1.2, 6.2.1.3
   ATP [cytosol] + CoA [cytosol] + H+ [extracellular space] + Hexanoate [extracellular space] -> 2 H+ [cytosol] + AMP [cytosol] + PPi [cytosol] + Hexanoyl-CoA [cytosol]
   Genes: NC_004663_1_2842 or NC_004663_1_3641 or NC_004663_1_3855

19. fatty-acid-CoA ligase (octanoate transport via vectoral Co-A coupling), EC 6.2.1.2, 6.2.1.3
   ATP [cytosol] + CoA [cytosol] + H+ [extracellular space] + octanoate [extracellular space] -> 2 H+ [cytosol] + AMP [cytosol] + PPi [cytosol] + Octanoyl-CoA [cytosol]
   Genes: NC_004663_1_2842 or NC_004663_1_3641 or NC_004663_1_3855

20. octanoyl-CoA ligase, EC 6.2.1.2, 6.2.1.3
   ATP + CoA + octanoate -> H+ + AMP + PPi + Octanoyl-CoA  (cytosol)
   Genes: NC_004663_1_2842 or NC_004663_1_3641 or NC_004663_1_3855

21. fatty-acid--CoA ligase (octadecynoate), EC 6.2.1.2, 6.2.1.3
   ATP + CoA + octadecynoate -> AMP + PPi + Octadecynoyl-CoA  (cytosol)
   Genes: NC_004663_1_2842 or NC_004663_1_3641 or NC_004663_1_3855

22. acyl-coenzyme A ligase, EC 6.2.1.2, 6.2.1.3
   ATP + CoA + ocdca -> H+ + AMP + PPi + strcoa  (cytosol)
   Genes: NC_004663_1_2842 or NC_004663_1_3641 or NC_004663_1_3855

23. acyl-coenzyme A ligase, EC 6.2.1.2, 6.2.1.3
   ATP + CoA + ddca -> H+ + AMP + PPi + Lauroyl-CoA  (cytosol)
   Genes: NC_004663_1_2842 or NC_004663_1_3641 or NC_004663_1_3855

24. fatty-acid--CoA ligase (decanoate), peroxisomal, EC 6.2.1.2, 6.2.1.3
   ATP + CoA + Decanoate -> H+ + AMP + PPi + Decanoyl-CoA  (cytosol)
   Genes: NC_004663_1_2842 or NC_004663_1_3641 or NC_004663_1_3855

25. fatty-acid--CoA ligase (Iso-C16:1), EC 6.2.1.2, 6.2.1.3
   ATP + CoA + Fatty acid (Iso-C16:1) <-> H+ + AMP + PPi + Iso-C16:1 CoA  (cytosol)
   Genes: NC_004663_1_2842 or NC_004663_1_3641 or NC_004663_1_3855

26. fatty-acid--CoA ligase (anteiso-C17:1), EC 6.2.1.2, 6.2.1.3
   ATP + CoA + Fatty acid (Anteiso-C17:1) <-> H+ + AMP + PPi + Anteiso-C17:1 CoA  (cytosol)
   Genes: NC_004663_1_2842 or NC_004663_1_3641 or NC_004663_1_3855

27. fatty-acid--CoA ligase (Iso-C17:1), EC 6.2.1.2, 6.2.1.3
   ATP + CoA + Fatty acid (Iso-C17:1) <-> H+ + AMP + PPi + Iso-C17:1 CoA  (cytosol)
   Genes: NC_004663_1_2842 or NC_004663_1_3641 or NC_004663_1_3855

28. fatty-acid--CoA ligase (Iso-C14:0), EC 6.2.1.2, 6.2.1.3
   ATP + CoA + fa1 -> AMP + PPi + Iso-C14:0 CoA  (cytosol)
   Genes: NC_004663_1_2842 or NC_004663_1_3641 or NC_004663_1_3855

29. fatty-acid--CoA ligase (anteiso-C15:0), EC 6.2.1.2, 6.2.1.3
   ATP + CoA + fa4 -> AMP + PPi + Anteiso-C15:0 CoA  (cytosol)
   Genes: NC_004663_1_2842 or NC_004663_1_3641 or NC_004663_1_3855

30. fatty-acid--CoA ligase (Iso-C15:0), EC 6.2.1.2, 6.2.1.3
   ATP + CoA + fa3 -> AMP + PPi + Iso-C15:0 CoA  (cytosol)
   Genes: NC_004663_1_2842 or NC_004663_1_3641 or NC_004663_1_3855

31. fatty-acid--CoA ligase (Iso-C16:0), EC 6.2.1.2, 6.2.1.3
   ATP + CoA + fa6 -> AMP + PPi + Iso-C16:0 CoA  (cytosol)
   Genes: NC_004663_1_2842 or NC_004663_1_3641 or NC_004663_1_3855

32. fatty-acid--CoA ligase (Iso-C17:0), EC 6.2.1.2, 6.2.1.3
   ATP + CoA + fa11 -> AMP + PPi + Iso-C17:0 CoA  (cytosol)
   Genes: NC_004663_1_2842 or NC_004663_1_3641 or NC_004663_1_3855

33. acyl coa transferase (c18:1(c9)), EC 6.2.1.2, 6.2.1.3
   ATP + CoA + Oleate -> H+ + AMP + PPi + cis-octadec-9-enoyl-coa  (cytosol)
   Genes: NC_004663_1_2842 or NC_004663_1_3641 or NC_004663_1_3855

Subsystem: oleate beta-oxidation